Terpenoid backbone biosynthesis in an organism or community that the file does not name
Subsystem of Model Exported from COBRA Toolbox (VorholtLab/PhyllosphereDynamics), a genome-scale metabolic model of an organism or community that the file does not name. It holds 8 reactions and 7 genes.

- Glyceraldehyde 3-phosphate + H+ + Pyruvate => CO_2 + 1-deoxy-D-xylulose 5-phosphate in the cytosol. 1-deoxy-D-xylulose 5-phosphate synthase (EC 2.2.1.7), encoded by WP_055972609.1. MetaNetX MNXR153416.
- 1-deoxy-D-xylulose 5-phosphate + H+ + Nicotinamide adenine dinucleotide phosphate - reduced => 2-C-methyl-D-erythritol 4-phosphate + Nicotinamide adenine dinucleotide phosphate in the cytosol. 1-deoxy-D-xylulose reductoisomerase (EC 1.1.1.267), encoded by WP_056439652.1. Rhea 13717, 13718; KEGG R05688; MetaNetX MNXR153413.
- 2-C-methyl-D-erythritol 4-phosphate + CTP + H+ => 4-(cytidine 5'-diphospho)-2-C-methyl-D-erythritol + Diphosphate in the cytosol. 2-C-methyl-D-erythritol 4-phosphate cytidylyltransferase (EC 2.7.7.60), encoded by WP_056434887.1. Rhea 13429, 13430; KEGG R05633; MetaNetX MNXR153215.
- 4-(cytidine 5'-diphospho)-2-C-methyl-D-erythritol + ATP => 2-phospho-4-(cytidine 5'-diphospho)-2-C-methyl-D-erythritol + ADP + H+ in the cytosol. 4-(cytidine 5'-diphospho)-2-C-methyl-D-erythritol kinase (EC 2.7.1.148), encoded by WP_056438380.1. Rhea 18437, 18438; KEGG R05634; MetaNetX MNXR153163.
- 2-phospho-4-(cytidine 5'-diphospho)-2-C-methyl-D-erythritol => 2-C-methyl-D-erythritol 2,4-cyclodiphosphate + CMP in the cytosol. 2-C-methyl-D-erythritol 2,4-cyclodiphosphate synthase (EC 4.6.1.12), encoded by WP_056434887.1. Rhea 23864, 23865; KEGG R05637; MetaNetX MNXR188381.
- 2-C-methyl-D-erythritol 2,4-cyclodiphosphate + Nicotinamide adenine dinucleotide - reduced => 1-hydroxy-2-methyl-2-(E)-butenyl 4-diphosphate + H_2O + Nicotinamide adenine dinucleotide in the cytosol. 2C-methyl-D-erythritol 2,4 cyclodiphosphate dehydratase, encoded by WP_056438549.1. MetaNetX MNXR101448.
- 1-hydroxy-2-methyl-2-(E)-butenyl 4-diphosphate + H+ + Nicotinamide adenine dinucleotide - reduced => Dimethylallyl diphosphate + H_2O + Nicotinamide adenine dinucleotide in the cytosol. 1-hydroxy-2-methyl-2-(E)-butenyl 4-diphosphate reductase (dmpp) (EC 1.17.1.2), encoded by WP_056439406.1 or WP_156361108.1. MetaNetX MNXR97524.
- 1-hydroxy-2-methyl-2-(E)-butenyl 4-diphosphate + H+ + Nicotinamide adenine dinucleotide - reduced => H_2O + Isopentenyl diphosphate + Nicotinamide adenine dinucleotide in the cytosol. 1-hydroxy-2-methyl-2-(E)-butenyl 4-diphosphate reductase (ipdp) (EC 1.17.1.2), encoded by WP_056439406.1 or WP_156361108.1. MetaNetX MNXR100874.

Genes: WP_056438380.1, WP_056439406.1, WP_156361108.1, WP_056439652.1, WP_056438549.1, WP_056434887.1, WP_055972609.1